Cardiolipin Biosynthesis CL(18:2(9Z,12Z)/18:1(9Z)/18:4(6Z,9Z,12Z,15Z)/22:6(4Z,7Z,10Z,13Z,16Z,19Z)) (PW300888)

Organism: Mus musculus
Category: Metabolic
Propagated by homology from PW219175

Reactions among these elements:
1. Dihydroxyacetone phosphate + NADH => Glycerol 3-phosphate + NAD; catalyst: Glycerol-3-phosphate dehydrogenase [NAD(+)], cytoplasmic (Gpd1)
2. Linoleoyl-CoA + Glycerol 3-phosphate => Coenzyme A + LysoPA(18:2(9Z,12Z)/0:0); catalyst: Glycerol-3-phosphate acyltransferase (Gpam), glycerol-3-phosphate acyltransferase
3. LysoPA(18:2(9Z,12Z)/0:0) + Oleoyl-CoA => PA(18:2(9Z,12Z)/18:1(9Z)) + Coenzyme A; catalyst: 1-Acyl-sn-glycerol-3-phosphate acyltransferase epsilon (Agpat5)
4. Cytidine triphosphate + PA(18:2(9Z,12Z)/18:1(9Z)) => Pyrophosphate + CDP-DG(18:2(9Z,12Z)/18:1(9Z)); catalyst: Phosphatidate cytidylyltransferase 2 (Cds2)
5. CDP-DG(18:2(9Z,12Z)/18:1(9Z)) + Glycerol 3-phosphate => PGP(18:2(9Z,12Z)/18:1(9Z)) + Cytidine monophosphate; catalyst: CDP-diacylglycerol--glycerol-3-phosphate 3-phosphatidyltransferase, mitochondrial (Pgs1)

Proteins:
Glycerol-3-phosphate dehydrogenase [NAD(+)], cytoplasmic (Gpd1, P13707); Glycerol-3-phosphate dehydrogenase [NAD(+)], cytoplasmic (Gpd1, Q5DTS5); 1-Acyl-sn-glycerol-3-phosphate acyltransferase epsilon (Agpat5, Q9D1E8); 1-acyl-sn-glycerol-3-phosphate acyltransferase epsilon (Agpat5, Q8CGN6); Phosphatidate cytidylyltransferase 2 (Cds2, Q99L43); Phosphatidate cytidylyltransferase 2 (Cds2, Q6NSU1); CDP-diacylglycerol--glycerol-3-phosphate 3-phosphatidyltransferase, mitochondrial (Pgs1, Q8BHF7); CDP-diacylglycerol--glycerol-3-phosphate 3-phosphatidyltransferase, mitochondrial (Pgs1, Q8R4R7); Phosphatidylglycerophosphatase and protein-tyrosine phosphatase 1 (Ptpmt1, Q66GT5); Phosphatidylglycerophosphatase and protein-tyrosine phosphatase 1 (Ptpmt1, Q9D622); Glycerol-3-phosphate acyltransferase; Cardiolipin synthase

Genes in the diagram:
Gpam, Crls1

Metabolites:
CDP-DG(18:2(9Z,12Z)/18:1(9Z)); Coenzyme A; Cytidine monophosphate; Cytidine triphosphate; Dihydroxyacetone phosphate; Glycerol 3-phosphate; Hydrogen Ion; Linoleoyl-CoA; LysoPA(18:2(9Z,12Z)/0:0); NAD; NADH; Oleoyl-CoA; PA(18:2(9Z,12Z)/18:1(9Z)); PG(16:0/16:0); PGP(18:2(9Z,12Z)/18:1(9Z)); Phosphate; Pyrophosphate; Water

Description:
Cardiolipin (CL) is an important component of the inner mitochondrial membrane where it constitutes about 20% of the total lipid composition. It is essential for the optimal function of numerous enzymes that are involved in mitochondrial energy metabolism (Wikipedia). Cardiolipin biosynthesis occurs mainly in the mitochondria, but there also exists an alternative synthesis route for CDP-diacylglycerol that takes place in the endoplasmic reticulum. This second route may supplement this pathway. All membrane-localized enzymes are coloured dark green in the image. First, dihydroxyacetone phosphate (or glycerone phosphate) from glycolysis is used by the cytosolic enzyme glycerol-3-phosphate dehydrogenase [NAD(+)] to synthesize sn-glycerol 3-phosphate. Second, the mitochondrial outer membrane enzyme glycerol-3-phosphate acyltransferase esterifies an acyl-group to the sn-1 position of sn-glycerol 3-phosphate to form 1-acyl-sn-glycerol 3-phosphate (lysophosphatidic acid or LPA). Third, the enzyme 1-acyl-sn-glycerol-3-phosphate acyltransferase converts LPA into phosphatidic acid (PA or 1,2-diacyl-sn-glycerol 3-phosphate) by esterifying an acyl-group to the sn-2 position of the glycerol backbone. PA is then transferred to the inner mitochondrial membrane to continue cardiolipin synthesis. Fourth, magnesium-dependent phosphatidate cytidylyltransferase catalyzes the conversion of PA into CDP-diacylglycerol. Fifth, CDP-diacylglycerol--glycerol-3-phosphate 3-phosphatidyltransferase synthesizes phosphatidylglycerophosphate (PGP). Sixth, phosphatidylglycerophosphatase and protein-tyrosine phosphatase dephosphorylates PGP to form phosphatidylglycerol (PG). Last, cardiolipin synthase catalyzes the synthesis of cardiolipin by transferring a phosphatidyl group from a second CDP-diacylglycerol to PG. It requires a divalent metal cation cofactor.